One subsystem of 2702.422 (emmamglass/bacterialvaginosis_interactions), a genome-scale metabolic model of Gardnerella vaginalis: 33 reactions and 6 genes.
The model file names no subsystems; reactions are grouped by the subsystem or pathway that their identifiers have in BiGG, VMH, KEGG or MetaCyc, so a group may be only a fragment of its pathway.
The model names genes by KEGG entries, such as gvh:HMPREF9231_0565. These are probably homologs, not this organism's own genes.

reaction | equation | compartment | EC | gene rule | PMID
(3R)-3-Hydroxypalmitoyl-[acyl-carrier-protein]:NADP+ oxidoreductase | NADP + R-3-hydroxypalmitoyl-acyl-carrierprotein- + 2 H+ <-> NADPH + 3-oxohexadecanoyl-acp | cytosol | 1.1.1.100, 2.3.1.85, 2.3.1.86 | gvh:HMPREF9231_0565 or gvg:HMPREF0421_21228 | -
3-oxoacyl-[acyl-carrier-protein] synthase | Myristoyl-ACP + Malonyl-acyl-carrierprotein- <-> ACP + CO2 + 3-oxohexadecanoyl-acp | cytosol | 2.3.1.179, 2.3.1.180, 2.3.1.41 | gvg:HMPREF0421_21228 | -
Acetoacetyl-[Acyl-Carrier Protein] Synthase | Acetyl-ACP + Malonyl-acyl-carrierprotein- <-> CO2 + Acetoacetyl-ACP + ACP | cytosol | 2.3.1.179, 2.3.1.180, 2.3.1.41 | gvg:HMPREF0421_21228 | -
(3R)-3-Hydroxybutanoyl-[acyl-carrier protein]:NADP+ oxidoreductase | (R)-3-Hydroxybutanoyl-[acyl-carrier protein] + NADP <-> Acetoacetyl-ACP + NADPH | cytosol | 1.1.1.100, 2.3.1.85, 2.3.1.86 | gvh:HMPREF9231_0565 or gvg:HMPREF0421_21228 | -
3-Oxoacyl-[Acyl-Carrier-Protein] Synthase Homolog | hexadecanoyl-acp + H+ + Malonyl-acyl-carrierprotein- <-> 3-Oxostearoyl-[acp] + CO2 + ACP | cytosol | 2.3.1.-, 2.3.1.179, 2.3.1.41 | gvg:HMPREF0421_21228 | -
Beta-Ketoacyl-Acp Synthetase | Dodecanoyl-ACP + Malonyl-acyl-carrierprotein- <-> CO2 + 3-oxotetradecanoyl-acp + ACP | cytosol | 2.3.1.179, 2.3.1.180, 2.3.1.41 | gvg:HMPREF0421_21228 | -
3-Oxo-Meristoyl-[Acyl-Carrier Protein] Reductase | HMA + NADP <-> 3-oxotetradecanoyl-acp + NADPH | cytosol | 1.1.1.100, 2.3.1.85, 2.3.1.86 | gvh:HMPREF9231_0565 or gvg:HMPREF0421_21228 | -
3-oxo-dodecanoyl-[acyl-carrier protein] synthase | Decanoyl-ACP + Malonyl-acyl-carrierprotein- <-> CO2 + 3-oxododecanoyl-acp + ACP | cytosol | 2.3.1.179, 2.3.1.180, 2.3.1.41 | gvg:HMPREF0421_21228 | -
3-Oxo-Dodecanoyl-[Acyl-Carrier Protein] Reductase | D-3-Hydroxydodecanoyl-[acp] + NADP <-> 3-oxododecanoyl-acp + NADPH | cytosol | 1.1.1.100, 2.3.1.85, 2.3.1.86 | gvh:HMPREF9231_0565 or gvg:HMPREF0421_21228 | -
FabD | H+ + Malonyl-CoA + ACP <-> CoA + Malonyl-acyl-carrierprotein- | cytosol | 2.3.1.39, 2.3.1.85, 2.3.1.86 | gvg:HMPREF0421_21228 | -
3-oxo-decanoyl-[acyl-carrier protein] synthase | Octanoyl-ACP + Malonyl-acyl-carrierprotein- <-> CO2 + 3-oxodecanoyl-acp + ACP | cytosol | 2.3.1.179, 2.3.1.180, 2.3.1.41 | gvg:HMPREF0421_21228 | -
(3R)-3-Hydroxydecanoyl-[acyl-carrier-protein]:NADP+ oxidoreductase | (R)-3-Hydroxydecanoyl-[acyl-carrier protein] + NADP <-> 3-oxodecanoyl-acp + NADPH + H+ | cytosol | 1.1.1.100, 2.3.1.85, 2.3.1.86 | gvh:HMPREF9231_0565 or gvg:HMPREF0421_21228 | -
3-oxoacyl-[acyl-carrier-protein] synthase III, beta-ketoacyl-ACP synthase III / 3-ketoacyl-acyl carrier protein synthase III (KAS III) | Acetyl-CoA + ACP <-> CoA + Acetyl-ACP | cytosol | 2.3.1.179, 2.3.1.180, 2.3.1.38 | gvg:HMPREF0421_21228 | -
3-oxo-hexanoyl-[acyl-carrier protein] synthase | Butyryl-ACP + Malonyl-acyl-carrierprotein- <-> CO2 + 3-Oxohexanoyl-[acp] + ACP | cytosol | 2.3.1.179, 2.3.1.180, 2.3.1.41 | gvg:HMPREF0421_21228 | -
3-Hydroxyhexanoyl-[Acyl-Carrier Protein] Reductase | D-3-Hydroxyhexanoyl-[acp] + NADP <-> 3-Oxohexanoyl-[acp] + NADPH | cytosol | 1.1.1.100, 2.3.1.85, 2.3.1.86 | gvh:HMPREF9231_0565 or gvg:HMPREF0421_21228 | -
3-oxo-octanoyl-[acyl-carrier protein] synthase | H+ + Hexanoyl-ACP + Malonyl-acyl-carrierprotein- <-> CO2 + 3-oxooctanoyl-acp + ACP | cytosol | 2.3.1.179, 2.3.1.180, 2.3.1.41 | gvg:HMPREF0421_21228 | -
(3R)-3-Hydroxyoctanoyl-[acyl-carrier-protein]:NADP+ oxidoreductase | (R)-3-Hydroxyoctanoyl-[acyl-carrier protein] + NADP <-> 3-oxooctanoyl-acp + NADPH + H+ | cytosol | 1.1.1.100, 2.3.1.85, 2.3.1.86 | gvh:HMPREF9231_0565 or gvg:HMPREF0421_21228 | -
ACCOACr | ATP + Acetyl-CoA + H2CO3 -> Malonyl-CoA + ADP + Phosphate + H+ | cytosol | 6.4.1.2 | gvg:HMPREF0421_21230 | -
Acyl-Coenzyme A Ligase | Palmitate + ATP + CoA -> Palmitoyl-CoA + PPi + AMP + H+ | cytosol | 6.2.1.3 | gvh:HMPREF9231_0834 or gvg:HMPREF0421_20805 or gvg:HMPREF0421_20952 | -
Trans Dodec-2-Enoyl-[Acp] Reductase | Dodecanoyl-ACP + NAD <-> (2E)-Dodecenoyl-[acp] + NADH + 2 H+ | cytosol | 1.3.1.9, 2.3.1.86 | gvg:HMPREF0421_21228 | -
Fatty-Acid Synthase | D-3-Hydroxydodecanoyl-[acp] <-> H2O + (2E)-Dodecenoyl-[acp] | cytosol | 2.3.1.85, 2.3.1.86, 4.2.1.58 | gvg:HMPREF0421_21228 | -
2enoyl-acp reductase (c10:0) | Decanoyl-ACP + NAD <-> (2E)-Decenoyl-[acp] + NADH + 2 H+ | cytosol | 1.3.1.9, 2.3.1.86 | gvg:HMPREF0421_21228 | -
Fatty-Acid Synthase | (R)-3-Hydroxydecanoyl-[acyl-carrier protein] <-> H2O + H+ + (2E)-Decenoyl-[acp] | cytosol | 2.3.1.85, 2.3.1.86, 4.2.1.58 | gvg:HMPREF0421_21228 | -
Fatty-Acid Synthase | (R)-3-Hydroxyoctanoyl-[acyl-carrier protein] <-> (2E)-Octenoyl-[acp] + H2O | cytosol | 2.3.1.85, 2.3.1.86, 4.2.1.58 | gvg:HMPREF0421_21228 | -
Trans Oct-2-Enoyl-[Acp] Reductase | Octanoyl-ACP + NAD <-> NADH + H+ + (2E)-Octenoyl-[acp] | cytosol | 1.3.1.9, 2.3.1.86 | gvg:HMPREF0421_21228 | -
Fatty-Acid Synthase | HMA <-> (2E)-Tetradecenoyl-[acp] + H2O | cytosol | 2.3.1.85, 2.3.1.86, 4.2.1.59 | gvg:HMPREF0421_21228 | -
C-acyltransferase(decarboxylating, oxoacyl- and enoyl-reducing) | NAD + Myristoyl-ACP <-> NADH + 2 H+ + (2E)-Tetradecenoyl-[acp] | cytosol | 1.3.1.9, 2.3.1.86 | gvg:HMPREF0421_21228 | -
2enoyl-acp reductase (c16:0) | NAD + hexadecanoyl-acp <-> (2E)-Hexadecenoyl-[acp] + NADH + H+ | cytosol | 1.3.1.9, 2.3.1.86 | gvg:HMPREF0421_21228 | -
Fatty-Acid Synthase | 2 H+ + R-3-hydroxypalmitoyl-acyl-carrierprotein- <-> H2O + (2E)-Hexadecenoyl-[acp] | cytosol | 2.3.1.85, 2.3.1.86, 4.2.1.61 | gvg:HMPREF0421_21228 | -
Trans Hex-2-Enoyl-[Acp]-Reductase | Hexanoyl-ACP + NAD <-> (2E)-Hexenoyl-[acp] + NADH + H+ | cytosol | 1.3.1.9, 2.3.1.86 | gvg:HMPREF0421_21228 | -
Fatty-Acid Synthase | D-3-Hydroxyhexanoyl-[acp] <-> H2O + (2E)-Hexenoyl-[acp] | cytosol | 2.3.1.85, 2.3.1.86, 4.2.1.58 | gvg:HMPREF0421_21228 | -
2enoyl-acp reductase (c4:0) | Butyryl-ACP + NAD <-> But-2-enoyl-[acyl-carrier protein] + NADH + 2 H+ | cytosol | 1.3.1.9, 2.3.1.86 | gvg:HMPREF0421_21228 | -
Crotonoyl-[Acyl-Carrier-Protein] Hydratase | (R)-3-Hydroxybutanoyl-[acyl-carrier protein] <-> H2O + But-2-enoyl-[acyl-carrier protein] | cytosol | 4.2.1.58 | gvg:HMPREF0421_21228 | -

Subsystem: Fatty acid biosynthesis